One subsystem of 342451.11 (emmamglass/PATHGENN), a genome-scale metabolic model of Staphylococcus saprophyticus subsp. saprophyticus ATCC 15305 = NCTC 7292: 3 reactions and 9 genes.
The model file names no subsystems; reactions are grouped by the subsystem or pathway that their identifiers have in BiGG, VMH, KEGG or MetaCyc, so a group may be only a fragment of its pathway.
Gene identifiers with a prefix, such as ssp:SSP1209, appear to be sequence matches in KEGG and can belong to other species.

1. Hexokinase, EC 2.7.1.1, 2.7.1.2
   D-Glucose + ATP ⇌ D-glucose-6-phosphate + ADP + H+  (cytosol)
   Genes: ssp:SSP1209 or rgu:A4W93_04245 or myl:C3E77_01360 or cbn:CbC4_0653 or aon:DEH84_11885

2. Myo-Inositol-1(Or 4)-Monophosphatase, EC 3.1.3.25
   Inositol 3-phosphate + H2O → Phosphate + L-Inositol  (cytosol)
   Genes: ssp:SSP1682 or ssp:SSP0599

3. myo-Inositol:NAD+ 2-oxidoreductase, EC 1.1.1.18
   L-Inositol + NAD ⇌ 2-Inosose + NADH + H+  (cytosol)
   Genes: ocn:CUC15_16785 or meku:HUW50_03535

Genes: ocn:CUC15_16785, meku:HUW50_03535, ssp:SSP1209, rgu:A4W93_04245, myl:C3E77_01360, cbn:CbC4_0653, aon:DEH84_11885, ssp:SSP1682, ssp:SSP0599

Subsystem: Streptomycin biosynthesis